GCA_001729785.1 (dienerlab/2026_strain_course): 2-amino-3-carboxymuconate semialdehyde degradation to 2-hydroxypentadienoate
Organism: an organism or community that the file does not name
3 reactions and 10 genes.

reaction | equation | compartment | EC | gene rule | PMID
rxn03003_c0: 2-Amino-3-carboxymuconate semialdehyde carboxy-lyase | 2 H+ + 2-Amino-3-carboxymuconate semialdehyde => CO2 + 2-Aminomuconate semialdehyde | cytosol | 4.1.1.45 | CP017183_1_2166 | -
rxn02744_c0: 2-Aminomuconate semialdehyde:NAD+ 6-oxidoreductase | H2O + NAD + 2-Aminomuconate semialdehyde <=> 3 H+ + NADH + o-Aminomuconate | cytosol | 1.2.1.32 | CP017183_1_1105 or CP017183_1_2023 or CP017183_1_2067 or CP017183_1_2278 or CP017183_1_3573 or CP017183_1_3857 or CP017183_1_4143 or CP017183_1_558 or CP017183_1_582 | -
rxn03654_c0: 2-hydroxy-5-methyl-cis,cis-muconic semialdehyde:NAD+ 6-oxidoreductase | H2O + NAD + 2-Hydroxy-5-methyl-cis,cis-muconic semialdehyde <=> 2 H+ + NADH + 2-Hydroxy-5-methyl-cis,cis-muconate | cytosol | 1.2.1.32 | CP017183_1_1105 or CP017183_1_2023 or CP017183_1_2067 or CP017183_1_2278 or CP017183_1_3573 or CP017183_1_3857 or CP017183_1_4143 or CP017183_1_558 or CP017183_1_582 | -